One subsystem of Core_model_1_0_0_alpha (Subasree514/Flux_Simulations), a genome-scale metabolic model of an organism or community that the file does not name: 10 reactions.

1. ATPPHOSPHORIBOSYLTRANS-RXN:NIL, EC 2.4.2.17
   ATP + PRPP → PHOSPHORIBOSYL-ATP + PPi  (plastid)

2. HISTPRATPHYD-RXN:Phosphoribosyl-ATP pyrophosphatase, EC 3.6.1.31
   PHOSPHORIBOSYL-ATP + H2O → PHOSPHORIBOSYL-AMP + PPi + H+  (plastid)

3. HISTCYCLOHYD-RXN:Phosphoribosyl-AMP cyclohydrolase, EC 3.5.4.19
   PHOSPHORIBOSYL-AMP + H2O → PHOSPHORIBOSYL-FORMIMINO-AICAR-P  (plastid)

4. PRIBFAICARPISOM-RXN:N-(5'-phospho-D-ribosylformimino)-5-amino-1-(5''-phosphoribosyl)-4- imidazole carboxamide isomerase, EC 5.3.1.16
   PHOSPHORIBOSYL-FORMIMINO-AICAR-P → PHOSPHORIBULOSYL-FORMIMINO-AICAR-P  (plastid)

5. GLUTAMIDOTRANS-RXN:NIL, EC 2.4.2.-
   L-Glutamine + PHOSPHORIBULOSYL-FORMIMINO-AICAR-P → AICAR + D-ERYTHRO-IMIDAZOLE-GLYCEROL-P + L-Glutamate + H+  (plastid)

6. IMIDPHOSDEHYD-RXN:Imidazoleglycerol-phosphate dehydratase, EC 4.2.1.19
   D-ERYTHRO-IMIDAZOLE-GLYCEROL-P → IMIDAZOLE-ACETOL-P + H2O  (plastid)

7. HISTAMINOTRANS-RXN:Histidinol-phosphate aminotransferase, EC 2.6.1.9
   L-Glutamate + IMIDAZOLE-ACETOL-P → 2-KETOGLUTARATE + L-HISTIDINOL-P  (plastid)

8. HISTIDPHOS-RXN:Histidinol-phosphatase, EC 3.1.3.15
   L-HISTIDINOL-P + H2O → L-Histidinol + Pi  (plastid)

9. HISTOLDEHYD-RXN:Histidinol dehydrogenase, EC 1.1.1.23
   L-Histidinol + NAD → L-Histidinal + NADH + H+  (plastid)

10. HISTALDEHYD-RXN:Histidinol dehydrogenase, EC 1.1.1.23
   L-Histidinal + NAD + H2O → L-Histidine + NADH + 2 H+  (plastid)

Subsystem: L-histidine biosynthesis